Pyrimidine synthesis in Edwardsiella tarda ATCC 23685
Subsystem of AGORA2 Edwardsiella tarda ATCC 23685, a genome-scale metabolic model of Edwardsiella tarda ATCC 23685, version 2.01. It holds 24 reactions and 18 genes.

reaction | equation | compartment | EC | gene rule | PMID
CBPS: Carbamoyl-Phosphate Synthase (Glutamine-Hydrolysing) | 2 ATP + L-glutamine + H2O + Bicarbonate => 2 ADP + Carbamoyl phosphate + L-glutamate + 2 H+ + phosphate | cytosol | 6.3.5.5 | 500638.3.1310_4.peg or 500638.3.1311_1.peg | -
ASPCT: aspartate carbamoyltransferase | L-aspartate + Carbamoyl phosphate => N-Carbamoyl-L-aspartate + H+ + phosphate | cytosol | 2.1.3.2 | 500638.3.2715_5.peg | -
DHORTS: Dihydroorotase | (S)-dihydroorotate + H2O <=> N-Carbamoyl-L-aspartate + H+ | cytosol | 3.5.2.3 | 500638.3.1187_6.peg | -
CTPS2: CTP Synthase (Glutamine) | ATP + L-glutamine + H2O + UTP => ADP + CTP + L-glutamate + 2 H+ + phosphate | cytosol | 6.3.4.2 | 500638.3.1882_19.peg | -
DHORD2: dihydoorotic acid dehydrogenase (quinone8) | (S)-dihydroorotate + Ubiquinone-8 => Orotate + Ubiquinol-8 | cytosol | 1.3.5.2 | 500638.3.2232_7.peg | -
OROTPT: Orotidine-5-phosphate pyrophosphate phosphoribosyltransferase | Orotate + 5-Phospho-alpha-D-ribose 1-diphosphate => Orotidine 5-phosphate + Diphosphate | cytosol | 2.4.2.10 | 500638.3.2794_13.peg | -
OMPDC: Orotidine-5-Phosphate Decarboxylase | H+ + Orotidine 5-phosphate => CO2 + UMP | cytosol | 4.1.1.23 | 500638.3.1154_14.peg | -
DHORD5: dihydroorotic acid (menaquinone-8) | (S)-dihydroorotate + Menaquinone 8 => Menaquinol 8 + Orotate | cytosol | 1.3.5.2 | 500638.3.2232_7.peg | -
DHORDi: (S)-Dihydroorotateoxygen oxidoreductase | (S)-dihydroorotate + O2 => Hydrogen peroxide + Orotate | cytosol | 1.3.3.1 | 500638.3.peg.2232 | -
URIK1: Uridine Kinase (ATP:Uridine) | ATP + Uridine => ADP + H+ + UMP | cytosol | 2.7.1.213, 2.7.1.48 | 500638.3.peg.2161 | -
URIK10: cytidine kinase (dCTP:Cytidine) | Cytidine + dCTP => CMP + dCDP + H+ | cytosol | 2.7.1.48 | 500638.3.peg.2161 | -
URIK11: cytidine kinase (dUTP:Cytidine) | Cytidine + dUTP => CMP + dUDP + H+ | cytosol | 2.7.1.48 | 500638.3.peg.2161 | -
URIK12: cytidine kinase (dATP:Cytidine) | Cytidine + dATP => CMP + dADP + H+ | cytosol | 2.7.1.48 | 500638.3.peg.2161 | -
URIK13: cytidine kinase (dGTP:Cytidine) | Cytidine + dGTP => CMP + dGDP + H+ | cytosol | 2.7.1.48 | 500638.3.peg.2161 | -
URIK14: cytidine kinase (dTTP:Cytidine) | Cytidine + dTTP => CMP + dTDP + H+ | cytosol | 2.7.1.48 | 500638.3.peg.2161 | -
URIK2: uridine kinase (GTP:Uridine) | GTP + Uridine => GDP + H+ + UMP | cytosol | 2.7.1.48 | 500638.3.peg.2161 | -
URIK3: uridine kinase (ITP:Uridine) | ITP(3-) + Uridine => H+ + IDP(3-) + UMP | cytosol | 2.7.1.48 | 500638.3.peg.2161 | -
URIK4: uridine kinase (UTP:Uridine) | Uridine + UTP => H+ + UDP + UMP | cytosol | 2.7.1.48 | 500638.3.peg.2161 | -
URIK5: uridine kinase (dCTP:Uridine) | dCTP + Uridine => dCDP + H+ + UMP | cytosol | 2.7.1.48 | 500638.3.peg.2161 | -
URIK6: uridine kinase (dUTP:Uridine) | dUTP + Uridine => dUDP + H+ + UMP | cytosol | 2.7.1.48 | 500638.3.peg.2161 | -
URIK7: uridine kinase (dATP:Uridine) | dATP + Uridine => dADP + H+ + UMP | cytosol | 2.7.1.48 | 500638.3.peg.2161 | -
URIK8: uridine kinase (dGTP:Uridine) | dGTP + Uridine => dGDP + H+ + UMP | cytosol | 2.7.1.48 | 500638.3.peg.2161 | -
URIK9: uridine kinase (dTTP:Uridine) | dTTP + Uridine => dTDP + H+ + UMP | cytosol | 2.7.1.48 | 500638.3.peg.2161 | -
YUMPS: yUMP synthetase | alpha-D-Ribose 5-phosphate + uracil <=> H2O + Pseudouridine 5-phosphate | cytosol | 4.2.1.70 | (500638.3.peg.1124 and 500638.3.peg.1175 and 500638.3.peg.1322 and 500638.3.peg.1445 and 500638.3.peg.2500 and 500638.3.peg.438) or (500638.3.peg.1560 and 500638.3.peg.287) | -